UDP-N-acetylmuramoyl-pentapeptide biosynthesis III (meso-diaminopimelate containing) in an organism or community that the file does not name
Subsystem of BU (cumbof/muODE), a genome-scale metabolic model of an organism or community that the file does not name. It holds 8 reactions and 6 genes.

1. Phosphoenolpyruvate:UDP-N-acetyl-D-glucosamine 1-carboxyvinyl-transferase, EC 2.5.1.7
   Phosphoenolpyruvate + UDP-N-acetylglucosamine -> Phosphate + UDP-N-acetylglucosamine enolpyruvate  (cytosol)
   Genes: CP102263_1_3668
   KEGG R00660; MetaNetX MNXR105032

2. UDP-N-acetylmuramate:NADP+ oxidoreductase, EC 1.3.1.98
   H+ + NADH + UDP-N-acetylglucosamine enolpyruvate -> NAD + UDP-MurNAc  (cytosol)
   Genes: CP102263_1_3339
   MetaNetX MNXR108012

3. UDP-N-acetylmuramate:L-alanine ligase (ADP-forming), EC 6.3.2.8
   ATP + L-Alanine + UDP-MurNAc -> H+ + ADP + Phosphate + UDP-N-acetylmuramoyl-L-alanine  (cytosol)
   Genes: CP102263_1_619
   MetaNetX MNXR105039

4. UDP-N-acetylmuramate:NADP+ oxidoreductase, EC 1.3.1.98
   H+ + NADPH + UDP-N-acetylglucosamine enolpyruvate -> NADP + UDP-MurNAc  (cytosol)
   Genes: CP102263_1_3339
   MetaNetX MNXR105041

5. D-AlanineD-Alanine ligase (ADP-forming), EC 6.3.2.4
   ATP + 2 D-Alanine -> H+ + ADP + Phosphate + Ala-Ala  (cytosol)
   Genes: CP102263_1_482
   KEGG R01150; MetaNetX MNXR95678

6. UDP-N-acetylmuramoyl-L-alanyl-D-glutamyl-L-lysine:alanyl-D-alanine ligase (ADP-forming), EC 6.3.2.10
   ATP + Ala-Ala + UDP-N-acetylmuramoyl-L-alanyl-D-glutamyl-L-lysine -> H+ + ADP + Phosphate + UDP-N-acetylmuramoyl-L-alanyl-D-glutamyl-L-lysyl-D-alanyl-D-alanine  (cytosol)
   Genes: CP102263_1_507

7. UDP-N-acetylmuramoyl-L-alanyl-D-glutamyl-meso-2,6-diaminoheptanedioate:D-alanyl-D-alanine ligase(ADP-forming), EC 6.3.2.10
   ATP + Ala-Ala + UDP-N-acetylmuramoyl-L-alanyl-D-gamma-glutamyl-meso-2-6-diaminopimelate -> H+ + ADP + Phosphate + UDP-N-acetylmuramoyl-L-alanyl-D-glutamyl-6-carboxy-L-lysyl-D-alanyl- D-alanine  (cytosol)
   Genes: CP102263_1_507
   KEGG R04617; MetaNetX MNXR109004

8. UDP-N-acetylmuramoyl-L-alanyl-D-glutamate:(L)-meso-2,6-diaminoheptanedioate gamma-ligase (ADP-forming), EC 6.3.2.13
   ATP + meso-2,6-Diaminopimelate + UDP-N-acetylmuramoyl-L-alanyl-D-glutamate -> H+ + ADP + Phosphate + UDP-N-acetylmuramoyl-L-alanyl-D-gamma-glutamyl-meso-2-6-diaminopimelate  (cytosol)
   Genes: CP102263_1_614
   KEGG R02788; MetaNetX MNXR107722

Genes: CP102263_1_3668, CP102263_1_482, CP102263_1_614, CP102263_1_3339, CP102263_1_619, CP102263_1_507